KBase model GCF_000761155.1: Thiamine metabolism
Organism: Pseudomonas rhizosphaerae
6 reactions and 5 genes.
The model file names no subsystems; reactions are grouped by the subsystem or pathway that their identifiers have in BiGG, VMH, KEGG or MetaCyc, so a group may be only a fragment of its pathway.

1. ATP:4-amino-5-hydroxymethyl-2-methylpyrimidine 5-phosphotransferase, EC 2.7.1.49
   ATP + Toxopyrimidine ⇌ ADP + H+ + 4-Amino-5-phosphomethyl-2-methylpyrimidine  (cytosol)
   Genes: LT40_RS18925
   KEGG R03471

2. ATP:4-amino-2-methyl-5-phosphomethylpyrimidine phosphotransferase, EC 2.7.4.7
   ATP + H+ + 4-Amino-5-phosphomethyl-2-methylpyrimidine ⇌ ADP + 4-Amino-2-methyl-5-diphosphomethylpyrimidine  (cytosol)
   Genes: LT40_RS18925
   KEGG R04509

3. 2-methyl-4-amino-5-hydroxymethylpyrimidine-diphosphate:4-methyl-5-(2-phosphoethyl)-thiazole 2-methyl-4-aminopyridine-5-methenyltransferase, EC 2.5.1.3
   4-Methyl-5--2-phosphoethyl-thiazole + 4-Amino-2-methyl-5-diphosphomethylpyrimidine ⇌ PPi + Thiamine phosphate  (cytosol)
   Genes: LT40_RS18920
   KEGG R03223

4. ATP:thiamin-phosphate phosphotransferase, EC 2.7.4.16
   ATP + H+ + Thiamine phosphate ⇌ ADP + TPP  (cytosol)
   Genes: LT40_RS18595
   KEGG R00617

5. glycine oxidase, EC 1.4.3.19
   Glycine → 3 H+ + Iminoglycine  (cytosol)
   Genes: LT40_RS19505
   KEGG R07463

6. 1-Deoxy-D-xylulose-5-phosphate pyruvate-lyase (carboxylating), EC 2.2.1.7
   Pyruvate + H+ + Glyceraldehyde3-phosphate → CO2 + 1-deoxy-D-xylulose5-phosphate  (cytosol)
   Genes: LT40_RS18615
   KEGG R05636

Genes: LT40_RS18920, LT40_RS18925, LT40_RS19505, LT40_RS18615, LT40_RS18595